One subsystem of AGORA2 Escherichia coli O104 H4 str 2009EL 2050, a genome-scale metabolic model of Escherichia coli O104 H4 str 2009EL 2050, version 2.01: 3 reactions and 2 genes.

reaction | equation | compartment | EC | gene rule | PMID
3-oxoadipyl-CoA thiolase | Coenzyme A + 3-Oxoadipyl-CoA -> Acetyl-CoA + Succinyl-CoA | cytosol | 2.3.1.174 | - | -
1,2-dihydrodihydroxybenzoate dehydrogenase | cis-1,2-dihydroxycyclohexa-3,5-diene-1-carboxylate + Nicotinamide adenine dinucleotide -> Catechol + Carbon dioxide + proton + Nicotinamide adenine dinucleotide - reduced | cytosol | 1.3.1.25 | WP_000347664.1 | -
benzoylformate carboxy-lyase | Benzoylformate + proton <-> Benzaldehyde + Carbon dioxide | cytosol | - | O3M_RS11340 | -

Genes: WP_000347664.1, O3M_RS11340

Subsystem: Benzoate degradation